Histidine metabolism in an organism or community that the file does not name
Subsystem of SRR9275266.asm1 (Gibbons-Lab/2021_microbiome_course_data), a genome-scale metabolic model of an organism or community that the file does not name. It holds 18 reactions and 18 genes.
The model file names no subsystems; reactions are grouped by the subsystem or pathway that their identifiers have in BiGG, VMH, KEGG or MetaCyc, so a group may be only a fragment of its pathway.

1. N-Formyl-L-glutamate amidohydrolase (NFORGLUAH), EC 3.5.1.68
   N-Formyl-L-glutamate + H2O => Formate + L-Glutamate + H+  (cytosol)

2. Histidinol-phosphate transaminase (HSTPT), EC 2.6.1.9
   L-Glutamate + 3-(Imidazol-4-yl)-2-oxopropyl phosphate => 2-Oxoglutarate + L-Histidinol phosphate  (cytosol)
   Genes: k79_16_37 or k79_260_79 or k79_304_74 or (k79_16_37 and k79_275_2) or (k79_275_2 and k79_304_74)

3. Histidinol-phosphatase (HISTP), EC 3.1.3.15
   H2O + L-Histidinol phosphate => L-Histidinol + Phosphate  (cytosol)
   Genes: k79_260_80 or k79_291_3 or k79_304_68

4. Histidinol dehydrogenase, cytosol (HDH), EC 1.1.1.23
   H2O + L-Histidinol + 2 Nicotinamide adenine dinucleotide => 3 H+ + L-Histidine + 2 Nicotinamide adenine dinucleotide - reduced  (cytosol)
   Genes: k79_260_78

5. Histidase r (HISDr), EC 4.3.1.3
   L-Histidine => Ammonium + Urocanate  (cytosol)
   Genes: k79_242_58

6. Urocanase (URCN), EC 4.2.1.49
   H2O + Urocanate => 4-Imidazolone-5-propanoate  (cytosol)
   Genes: k79_242_54

7. Imidazolonepropionase (IZPN), EC 3.5.2.7
   4-Imidazolone-5-propanoate + H2O => N-Formimidoyl-L-glutamate  (cytosol)
   Genes: k79_242_56

8. Formimidoyltransferase cyclodeaminase (GluForTx), EC 2.1.2.5, 4.3.1.4
   N-Formimidoyl-L-glutamate + 5,6,7,8-Tetrahydrofolate => 5-Formiminotetrahydrofolate + L-Glutamate  (cytosol)
   Genes: k79_242_55

9. Histidinol dehydrogenase (HISTD), EC 1.1.1.23
   H2O + L-Histidinol + 2 Nicotinamide adenine dinucleotide => 3 H+ + L-Histidine + 2 Nicotinamide adenine dinucleotide - reduced  (cytosol)
   Genes: k79_260_78

10. Histidinol dehydrogenase step (Histidinal forming) (HISTDa)
   L-Histidinol + Nicotinamide adenine dinucleotide <=> H+ + L-histidinal + Nicotinamide adenine dinucleotide - reduced  (cytosol)
   Genes: k79_260_78

11. Histidinol dehydrogenase (histidine forming) (HISTDb)
   H2O + L-histidinal + Nicotinamide adenine dinucleotide => 2 H+ + L-Histidine + Nicotinamide adenine dinucleotide - reduced  (cytosol)
   Genes: k79_260_78

12. Phosphoribosylpyrophosphate synthetase (PRPPS), EC 2.7.6.1
   ATP + Alpha-D-Ribose 5-phosphate <=> AMP + H+ + 5-Phospho-alpha-D-ribose 1-diphosphate  (cytosol)
   Genes: k79_54_49

13. ATP phosphoribosyltransferase (ATPPRT), EC 2.4.2.17
   ATP + 5-Phospho-alpha-D-ribose 1-diphosphate => Diphosphate + 1-(5-Phosphoribosyl)-ATP  (cytosol)
   Genes: k79_260_77

14. Phosphoribosyl-ATP pyrophosphatase (PRATPP), EC 3.6.1.31
   H2O + 1-(5-Phosphoribosyl)-ATP => H+ + Diphosphate + 1-(5-Phosphoribosyl)-AMP  (cytosol)
   Genes: k79_194_36 or k79_260_78 or k79_275_5

15. Phosphoribosyl-AMP cyclohydrolase (PRAMPC), EC 3.5.4.19
   H2O + 1-(5-Phosphoribosyl)-AMP => 1-(5-Phosphoribosyl)-5-[(5-phosphoribosylamino)methylideneamino]imidazole-4-carboxamide  (cytosol)
   Genes: k79_260_78 or k79_275_5

16. 1-(5-phosphoribosyl)-5-[(5-phosphoribosylamino)methylideneamino)imidazole-4-carboxamide isomerase (PRMICI), EC 5.3.1.16
   1-(5-Phosphoribosyl)-5-[(5-phosphoribosylamino)methylideneamino]imidazole-4-carboxamide <=> 5-[(5-phospho-1-deoxyribulos-1-ylamino)methylideneamino]-1-(5-phosphoribosyl)imidazole-4-carboxamide  (cytosol)
   Genes: k79_275_3 or k79_275_4

17. Imidazole-glycerol-3-phosphate synthase (IG3PS), EC 2.4.2.-, 4.1.3.-
   L-Glutamine + 5-[(5-phospho-1-deoxyribulos-1-ylamino)methylideneamino]-1-(5-phosphoribosyl)imidazole-4-carboxamide => 5-Amino-1-(5-Phospho-D-ribosyl)imidazole-4-carboxamide + D-erythro-1-(Imidazol-4-yl)glycerol 3-phosphate + L-Glutamate + H+  (cytosol)
   Genes: k79_275_2 or k79_275_4 or (k79_275_2 and k79_275_4)

18. Imidazoleglycerol-phosphate dehydratase (IGPDH), EC 4.2.1.19
   D-erythro-1-(Imidazol-4-yl)glycerol 3-phosphate => H2O + 3-(Imidazol-4-yl)-2-oxopropyl phosphate  (cytosol)
   Genes: k79_260_80